One subsystem of Genome-scale model of Yarrowia lipolytica W29 (yhong075-sketch/iyali26_gem), a genome-scale metabolic model of Yarrowia lipolytica: 32 reactions and 13 genes.

reaction | equation | compartment | EC | gene rule | PMID
carnitine O-acetyltransferase | acetyl-CoA + (R)-carnitine <-> coenzyme A + O-acetylcarnitine | cytoplasm | 2.3.1.7 | YALI1_F28064g [YALI1F28064g] | -
carnitine O-acetyltransferase | coenzyme A + O-acetylcarnitine <-> acetyl-CoA + (R)-carnitine | mitochondria | 2.3.1.7 | YALI1_B13948g [YALI1B13948g] | -
fatty acid oxidation (C18:2) | 8 NAD + 8 coenzyme A + 6 oxygen + 8 H2O + octadec-9-ynoyl-CoA -> 8 H+_p+1 + 8 NADH + 9 acetyl-CoA + 6 hydrogen peroxide | peroxisome | 1.1.1.n12, 1.3.3.6, 2.3.1.16, 4.2.1.119 | YALI1_C32886g [YALI1C32886g] or COBRAProtein99 [YALI1D32754g] or COBRAProtein305 [YALI1E07899g] or YALI1_E32603g [YALI1E32603g] or COBRAProtein307 [YALI1E38912g] or (COBRAProtein308 [YALI1F14495g] and YALI1_E22238g [YALI1E22238g] and YALI1_E18441g [YALI1E18441g] and YALI1_F29301g [YALI1F29301g]) | -
3-hydroxyacyl-CoA dehydrogenase (3-oxotetradecanoyl-CoA) | (R)-3-hydroxytetradecanoyl-CoA + NAD <-> 3-oxotetradecanoyl-CoA + H+_p+1 + NADH | peroxisome | 1.1.1.n12, 4.2.1.119 | YALI1_E18441g [YALI1E18441g] | -
acetyl-CoA C-acyltransferase (lauroyl-CoA) | 3-oxotetradecanoyl-CoA + coenzyme A -> acetyl-CoA + lauroyl-CoA | peroxisome | 2.3.1.16 | YALI1_E22238g [YALI1E22238g] | -
carnitine O-acetyltransferase | acetyl-CoA + (R)-carnitine <-> coenzyme A + O-acetylcarnitine | peroxisome | 2.3.1.7 | YALI1_B13948g [YALI1B13948g] | -
peroxisomal acyl-CoA thioesterase | lauroyl-CoA + H2O -> coenzyme A + laurate | peroxisome | 3.1.2.2, 3.1.2.- | YALI1_F19697g [YALI1F19697g] | -
acetyl-CoA C-acyltransferase (myristoyl-CoA) | coenzyme A + 3-oxopalmitoyl-CoA + 4 H+_p+1 -> acetyl-CoA + myristoyl-CoA | peroxisome | 2.3.1.16 | YALI1_E22238g [YALI1E22238g] | -
peroxisomal acyl-CoA thioesterase | myristoyl-CoA + H2O -> coenzyme A + myristate | peroxisome | 3.1.2.2, 3.1.2.- | YALI1_F19697g [YALI1F19697g] | -
2-enoyl-CoA hydratase (3-hydroxydecanoyl-CoA) | trans-dec-2-enoyl-CoA + H2O + 4 H+_p+1 -> (R)-3-hydroxydecanoyl-CoA | peroxisome | 4.2.1.17, 1.1.1.n12, 4.2.1.119 | YALI1_E18441g [YALI1E18441g] | -
3-hydroxyacyl-CoA dehydrogenase (3-oxodecanoyl-CoA) | NAD + (R)-3-hydroxydecanoyl-CoA <-> NADH + 3-oxodecanoyl-CoA | peroxisome | 1.1.1.n12, 4.2.1.119 | YALI1_E18441g [YALI1E18441g] | -
acetyl-CoA C-acyltransferase (octanoyl-CoA) | coenzyme A + 3-oxodecanoyl-CoA -> acetyl-CoA + octanoyl-CoA | peroxisome | 2.3.1.16 | YALI1_E22238g [YALI1E22238g] | -
peroxisomal acyl-CoA thioesterase | octanoyl-CoA + H2O -> coenzyme A + octanoate | peroxisome | 3.1.2.2, 3.1.2.- | YALI1_F19697g [YALI1F19697g] | -
2-enoyl-CoA hydratase (3-hydroxydodecanoyl-CoA) | trans-dodec-2-enoyl-CoA + H2O + 4 H+_p+1 -> (R)-3-hydroxylauroyl-CoA | peroxisome | 4.2.1.17, 1.1.1.n12, 4.2.1.119 | YALI1_E18441g [YALI1E18441g] | -
3-hydroxyacyl-CoA dehydrogenase (3-oxododecanoyl-CoA) | NAD + (R)-3-hydroxylauroyl-CoA <-> NADH + 3-oxolauroyl-CoA | peroxisome | 1.1.1.n12, 4.2.1.119 | YALI1_E18441g [YALI1E18441g] | -
acetyl-CoA C-acyltransferase (decanoyl-CoA) | coenzyme A + 3-oxolauroyl-CoA -> acetyl-CoA + decanoyl-CoA | peroxisome | 2.3.1.16 | YALI1_E22238g [YALI1E22238g] | -
peroxisomal acyl-CoA thioesterase | decanoyl-CoA + H2O -> coenzyme A + decanoate | peroxisome | 3.1.2.2, 3.1.2.- | YALI1_F19697g [YALI1F19697g] | -
3-hydroxyacyl-CoA dehydrogenase (3-oxohexadecanoyl-CoA) | NAD + (R)-3-hydroxypalmitoyl-CoA <-> H+_p+1 + NADH + 3-oxopalmitoyl-CoA | peroxisome | 1.1.1.n12, 4.2.1.119 | YALI1_E18441g [YALI1E18441g] | -
3-hydroxyacyl-CoA dehydrogenase (3-oxooctadecanoyl-CoA) | NAD + (R)-3-hydroxyoctadecanoyl-CoA <-> H+_p+1 + NADH + 3-oxooctadecanoyl-CoA | peroxisome | 1.1.1.n12, 4.2.1.119 | YALI1_E18441g [YALI1E18441g] | -
fatty-acid--CoA ligase (butyrate) | coenzyme A + ATP + butyrate + H+_p+1 -> AMP + diphosphate + butanoyl-CoA | peroxisome | 6.2.1.3 | YALI1_E19172g [YALI1E19172g] | -
peroxisomal acyl-CoA thioesterase (4:0) | H2O + butanoyl-CoA -> H+_p+1 + coenzyme A + butyrate | peroxisome | 3.1.2.2 | YALI1_F19697g [YALI1F19697g] | -
acyl-CoA synthetase (hexanoate) | coenzyme A + ATP + hexanoate + H+_p+1 -> AMP + diphosphate + hexanoyl-CoA | peroxisome | - | YALI1_E19172g [YALI1E19172g] | -
peroxisomal acyl-CoA thioesterase (6:0) | H2O + hexanoyl-CoA -> H+_p+1 + coenzyme A + hexanoate | peroxisome | 3.1.2.2 | YALI1_F19697g [YALI1F19697g] | -
peroxisomal acyl-CoA thioesterase | palmitoyl-CoA + H2O -> coenzyme A + palmitate | peroxisome | 3.1.2.2, 3.1.2.- | YALI1_F19697g [YALI1F19697g] | -
peroxisomal acyl-CoA thioesterase | stearoyl-CoA + H2O -> coenzyme A + stearate | peroxisome | 3.1.2.2, 3.1.2.- | YALI1_F19697g [YALI1F19697g] | -
peroxisomal acyl-CoA thioesterase (16:1) | H2O + palmitoleoyl-CoA -> coenzyme A + palmitoleate | peroxisome | 3.1.2.2 | YALI1_F19697g [YALI1F19697g] | -
peroxisomal acyl-CoA thioesterase (18:1) | H2O + oleoyl-CoA -> coenzyme A + oleate | peroxisome | 3.1.2.2 | YALI1_F19697g [YALI1F19697g] | -
2-enoyl-CoA hydratase (3-hydroxytetradecanoyl-CoA) | trans-tetradec-2-enoyl-CoA + H2O -> (R)-3-hydroxytetradecanoyl-CoA | peroxisome | 4.2.1.17, 1.1.1.n12, 4.2.1.119 | YALI1_E18441g [YALI1E18441g] | -
2-enoyl-CoA hydratase (3-hydroxyhexadecanoyl-CoA) | hexadec-2-enoyl-CoA + H2O -> (R)-3-hydroxypalmitoyl-CoA | peroxisome | 4.2.1.17, 1.1.1.n12, 4.2.1.119 | YALI1_E18441g [YALI1E18441g] | -
2-enoyl-CoA hydratase (3-hydroxyoctadecanoyl-CoA) | trans-octadec-2-enoyl-CoA + H2O -> (R)-3-hydroxyoctadecanoyl-CoA | peroxisome | 4.2.1.17, 1.1.1.n12, 4.2.1.119 | YALI1_E18441g [YALI1E18441g] | -
2-enoyl-CoA hydratase (3-hydroxyhexacosanoyl-CoA) | trans-hexacos-2-enoyl-CoA + H2O -> (R)-3-hydroxyhexacosanoyl-CoA | peroxisome | 4.2.1.17, 1.1.1.n12, 4.2.1.119 | YALI1_E18441g [YALI1E18441g] | -
peroxisomal acyl-CoA thioesterase (18:2) | H2O + linoleoyl-CoA -> coenzyme A + linoleate | peroxisome | 3.1.2.2 | YALI1_F19697g [YALI1F19697g] | -

Genes: YALI1_E18441g, YALI1_E22238g, YALI1_F28064g, YALI1_B13948g, YALI1_C32886g, COBRAProtein99, COBRAProtein305, YALI1_E32603g, COBRAProtein307, COBRAProtein308, YALI1_F29301g, YALI1_F19697g, YALI1_E19172g

Subsystem: Fatty acid metabolism